Lysine biosynthesis in Cutibacterium acnes subsp. defendens ATCC 11828
Subsystem of 1091045.3 (emmamglass/PATHGENN), a genome-scale metabolic model of Cutibacterium acnes subsp. defendens ATCC 11828. It holds 10 reactions and 17 genes.
The model file names no subsystems; reactions are grouped by the subsystem or pathway that their identifiers have in BiGG, VMH, KEGG or MetaCyc, so a group may be only a fragment of its pathway.
Gene identifiers with a prefix, such as dgi:Desgi_0526, appear to be sequence matches in KEGG and can belong to other species.

reaction | equation | compartment | EC | gene rule | PMID
2-Aminoadipic Aminotransferase | 2-Oxoglutarate + L-2-Aminoadipate ⇌ 2-Oxoadipate + L-Glutamate | cytosol | 2.6.1.39 | dgi:Desgi_0526 or dze:Dd1591_4054 or pad:TIIST44_04530 | -
N-Succinyl-L-2,6-Diaminoheptanedioate:2-Oxoglutarate Amino-Transferase | 2-Oxoglutarate + N-Succinyl-L-2,6-diaminopimelate ⇌ N-Succinyl-L-2-amino-6-oxopimelate + L-Glutamate | cytosol | 2.6.1.17 | pad:TIIST44_07810 | -
Succinyl-Coa:2,3,4,5-Tetrahydropyridine-2,6-Dicarboxylate N-Succinyltransferase | H2O + Succinyl-CoA + tetrahydrodipicolinate ⇌ N-Succinyl-L-2-amino-6-oxopimelate + CoA | cytosol | 2.3.1.117 | pad:TIIST44_11345 | -
N-Succinyl-LL-2,6-diaminoheptanedioate amidohydrolase | N-Succinyl-L-2,6-diaminopimelate + H2O ⇌ Succinate + LL-2,6-Diaminopimelate | cytosol | 3.5.1.18 | sagi:MSA_17660 or lacy:A4V08_35160 or pad:TIIST44_11320 or hgi:ABY42_18025 | -
DAPE | LL-2,6-Diaminopimelate ⇌ meso-2,6-Diaminopimelate | cytosol | 5.1.1.7 | pad:TIIST44_09530 | -
Udp-N-Acetylmuramoyl-L-Alanyl-D-Glutamate:(L)-Meso-2,6-Diaminoheptanedioate Gamma-Ligase (Adp-Forming) | UDP-N-acetylmuramoyl-L-alanyl-D-glutamate + ATP + meso-2,6-Diaminopimelate → UDP-N-acetylmuramoyl-L-alanyl-D-gamma-glutamyl-meso-2-6-diaminopimelate + ADP + Phosphate + H+ | cytosol | 6.3.2.13 | mll:B1R94_11220 or cacn:RN83_04330 | -
UDP-N-acetylmuramoyl-L-alanyl-D-glutamyl-meso-2,6-diaminopimeloyl-D-alanyl-D-alanine synthetase | ATP + Ala-Ala + UDP-N-acetylmuramoyl-L-alanyl-D-gamma-glutamyl-meso-2-6-diaminopimelate ⇌ ADP + Phosphate + H+ + UDP-N-acetylmuramoyl-L-alanyl-D-glutamyl-6-carboxy-L-lysyl-D-alanyl- D-alanine | cytosol | 6.3.2.10, 6.3.2.15 | net:Neut_0907 or pad:TIIST44_10670 | -
DAP-decarboxylase | H+ + meso-2,6-Diaminopimelate → L-Lysine + CO2 | cytosol | 4.1.1.20 | pad:TIIST44_08325 or odi:ODI_R2449 | -
(S)-2,3,4,5-tetrahydropyridine-2,6-dicarboxylate:NAD(P)+ oxidoreductase | tetrahydrodipicolinate + NAD ⇌ Dihydrodipicolinate + NADH + H+ | cytosol | 1.3.1.26 | pad:TIIST44_00340 | -
(S)-2,3,4,5-tetrahydropyridine-2,6-dicarboxylate:NAD(P)+ oxidoreductase | NADP + tetrahydrodipicolinate ⇌ NADPH + H+ + Dihydrodipicolinate | cytosol | 1.3.1.26 | pad:TIIST44_00340 | -

Genes: pad:TIIST44_09530, dgi:Desgi_0526, dze:Dd1591_4054, pad:TIIST44_04530, mll:B1R94_11220, cacn:RN83_04330, sagi:MSA_17660, lacy:A4V08_35160, pad:TIIST44_11320, hgi:ABY42_18025, net:Neut_0907, pad:TIIST44_10670, pad:TIIST44_08325, odi:ODI_R2449, pad:TIIST44_00340, pad:TIIST44_07810, pad:TIIST44_11345